One subsystem of Path2Models BMID000000142286, a genome-scale metabolic model of Chlamydia trachomatis serovar E (strain E/150): 12 reactions and 16 genes.
The model assigns no subsystems; reactions are grouped by the KEGG pathway of their KEGG reaction, so a group may be only a fragment of its pathway. Arrows are two-way because the pipeline did not curate directions.

1. ATP:L-aspartate 4-phosphotransferase, EC 2.7.2.4
   ATP + L-aspartate(1-) <-> 4-phosphonato-L-aspartic acid(2-) + ADP  (intracellular)
   Genes: E150_01910 or MetaCyc_GJU4_383_MONOMER or MetaCyc_GJU4_713_MONOMER

2. L-Aspartate-4-semialdehyde:NADP+ oxidoreductase (phosphorylating), EC 1.2.1.11
   H(+) + 4-phosphonato-L-aspartic acid(2-) + NADPH <-> L-aspartate 4-semialdehyde + NADP(+) + phosphate  (intracellular)
   Genes: E150_01915 or MetaCyc_GJU4_384_MONOMER

3. L-aspartate-4-semialdehyde hydro-lyase [adding pyruvate and cyclizing; (2S,4S)-4-hydroxy-2,3,4,5-tetrahydrodipicolinate-forming], EC 4.3.3.-, 4.3.3.7
   pyruvate + L-aspartate 4-semialdehyde <-> H(+) + H2O + (4S)-4-hydroxy-2,3,4,5-tetrahydro-(2S)-dipicolinate  (intracellular)
   Genes: E150_01905 or MetaCyc_GJU4_382_MONOMER

4. L-homoserine:NADP+ oxidoreductase, EC 1.1.1.3
   H(+) + L-aspartate 4-semialdehyde + NADPH <-> L-homoserine zwitterion + NADP(+)  (intracellular)
   Genes: MetaCyc_GJU4_383_MONOMER

5. 2,3,4,5-Tetrahydrodipicolinate:NADP+ oxidoreductase, EC 1.3.1.26
   H(+) + NADPH + (S)-2,3-dihydrodipicolinate <-> (S)-2,3,4,5-tetrahydrodipicolinate(2-) + NADP(+)  (intracellular)
   Genes: E150_01920

6. LL-2,6-diaminoheptanedioate:2-oxoglutarate aminotransferase, EC 2.6.1.83
   H(+) + H2O + (S)-2,3,4,5-tetrahydrodipicolinate(2-) + L-glutamate <-> 2-oxoglutarate + (2S,6S)-2,6-diaminopimelic acid dizwitterion  (intracellular)
   Genes: E150_02045 or MetaCyc_GJU4_412_MONOMER

7. LL-2,6-Diaminoheptanedioate 2-epimerase, EC 5.1.1.7
   (2S,6S)-2,6-diaminopimelic acid dizwitterion <-> meso-2,6-diaminopimelic acid dizwitterion  (intracellular)
   Genes: E150_02255 or MetaCyc_GJU4_456_MONOMER

8. UDP-N-acetylmuramoyl-L-alanyl-D-glutamate:(L)-meso-2,6-diaminoheptanedioate gamma-ligase (ADP-forming), EC 6.3.2.13
   H(+) + UDP-N-acetylmuramoyl-L-alanyl-D-gamma-glutamyl-meso-2,6-diaminoheptanedioate(4-) + ADP + phosphate <-> ATP + meso-2,6-diaminopimelic acid dizwitterion + UDP-N-acetylmuramoyl-L-alanyl-D-glutamate(4-)  (intracellular)
   Genes: E150_01400 or MetaCyc_GJU4_283_MONOMER

9. meso-2,6-diaminoheptanedioate carboxy-lyase (L-lysine-forming), EC 4.1.1.20
   H(+) + meso-2,6-diaminopimelic acid dizwitterion <-> CO(2) + L-lysinium(1+)  (intracellular)

10. 2,3,4,5-Tetrahydrodipicolinate:NAD+ oxidoreductase, EC 1.3.1.26
   H(+) + NADH(2-) + (S)-2,3-dihydrodipicolinate <-> (S)-2,3,4,5-tetrahydrodipicolinate(2-) + NAD(+)  (intracellular)
   Genes: E150_01920

11. R04336, EC 3.5.99.-
   H(+) + H2O + (S)-2,3,4,5-tetrahydrodipicolinate(2-) <-> (S)-2-amino-6-oxopimelate  (intracellular)

12. UDP-N-acetylmuramoyl-L-alanyl-D-glutamyl-meso-2,6-diaminoheptanedioate:D-alanyl-D-alanine ligase(ADP-forming), EC 6.3.2.10, 6.3.2.15
   H(+) + UDP-N-acetylmuramoyl-L-alanyl-D-glutamyl-6-carboxy-L-lysyl-D-alanyl-D-alanine + ADP + phosphate <-> UDP-N-acetylmuramoyl-L-alanyl-D-gamma-glutamyl-meso-2,6-diaminoheptanedioate(4-) + ATP + D-alanyl-D-alanine  (intracellular)
   Genes: E150_04035 or MetaCyc_GJU4_805_MONOMER

Subsystem: Lysine biosynthesis